Glyoxylate and dicarboxylate metabolism in an organism or community that the file does not name
Subsystem of SRR9275410.asm1 (Gibbons-Lab/2021_microbiome_course_data), a genome-scale metabolic model of an organism or community that the file does not name. It holds 4 reactions and 4 genes.
The model file names no subsystems; reactions are grouped by the subsystem or pathway that their identifiers have in BiGG, VMH, KEGG or MetaCyc, so a group may be only a fragment of its pathway.

reaction | equation | compartment | EC | gene rule | PMID
DDPGA: 2-dehydro-3-deoxy-phosphogluconate aldolase | 4 Hydroxy 2 oxoglutarate <-> Glyoxylate + Pyruvate | cytosol | 4.1.3.16, 4.1.3.42 | - | -
GLXO1: Glyoxylate oxidase | Glyoxylate + H2O + NAD+ -> 2 H+ + NADH + Oxalate | cytosol | - | k141_2_17 or k141_62_52 | -
SPT_syn: Serine-glyoxilate aminotransferase | Glyoxylate + L-Serine <-> Glycine + Hydroxypyruvate | cytosol | 2.6.1.45 | - | -
HBCHLR: (3R)-3-Hydroxybutanoyl-CoA hydro-lyase | (R)-3-Hydroxybutyryl-CoA <-> Crotonoyl-CoA + H2O | cytosol | 4.2.1.55 | k141_70_156 or k141_70_157 | -